One subsystem of AGORA2 Neisseria meningitidis 2842STDY5881431, a genome-scale metabolic model of Neisseria meningitidis 2842STDY5881431, version 2.01: 9 reactions and 6 genes.
Reactions are grouped by the subsystem they have in other AGORA2 strains.

reaction | equation | compartment | EC | gene rule | PMID
Erythrose 4-phosphate dehydrogenase | D-Erythrose 4-phosphate + H2O + NAD+ <=> 4-Phospho-D-erythronate + 2 H+ + NADH | cytoplasm | 1.2.1.72 | A1S89_RS07420 | -
pyridoxine 5-phosphate synthase | 3-Amino-2-oxopropyl phosphate + 1-deoxy-D-xylulose 5-phosphate => 2 H2O + H+ + Pyridoxine 5-phosphate + phosphate | cytoplasm | 2.6.99.2 | A1S89_RS09695 | -
Pyridoxine 5-Phosphate Oxidase | O2 + Pyridoxine 5-phosphate => Hydrogen peroxide + Pyridoxal 5-phosphate | cytoplasm | 1.4.3.5 | A1S89_RS02190 | -
pyridoxine 5-phosphate oxidase (anaerboic | NAD+ + Pyridoxine 5-phosphate => H+ + NADH + Pyridoxal 5-phosphate | cytoplasm | 1.4.3.5 | - | -
Pyridoxine biosynthesis glutamine amidotransferase | Glyceraldehyde 3-phosphate + L-glutamine + D-ribulose 5-phosphate(2-) => L-glutamate + 3 H2O + H+ + phosphate + Pyridoxal 5-phosphate | cytoplasm | 2.4.2.- | - | -
O-Phospho-4-hydroxy-L-threonine:2-oxoglutarate aminotransferase | L-glutamate + 2-Oxo-3-hydroxy-4-phosphobutanoate <=> 2-Oxoglutarate + O-Phospho-4-hydroxy-L-threonine | cytoplasm | 2.6.1.52 | A1S89_RS08355 | -
4-Hydroxy-L-threonine synthase | H2O + O-Phospho-4-hydroxy-L-threonine => 4-Hydroxy-L-threonine + phosphate | cytoplasm | 4.2.3.1 | A1S89_RS01600 | -
NAD-dependent threonine 4-phosphate dehydrogenase | NAD+ + O-Phospho-4-hydroxy-L-threonine <=> 2-Amino-3-oxo-4-phosphonooxybutyrate + H+ + NADH | cytoplasm | 1.1.1.262 | A1S89_RS02490 | -
Pyridoxamine 5-Phosphate Oxidase | H2O + O2 + Pyridoxamine 5-phosphate => Hydrogen peroxide + Ammonium + Pyridoxal 5-phosphate | cytoplasm | 1.4.3.5 | A1S89_RS02190 | -

Genes: A1S89_RS01600, A1S89_RS07420, A1S89_RS08355, A1S89_RS02190, A1S89_RS09695, A1S89_RS02490

Subsystem: Vitamin B6 metabolism